Cardiolipin Biosynthesis CL(a-13:0/i-16:0/i-21:0/i-12:0)[rac] (PW601376)

Organism: Bos taurus
Category: Metabolic
Propagated by homology from PW456066

Reactions among these elements
1. Dihydroxyacetone phosphate + NADH => Glycerol 3-phosphate + NAD; enzyme: Glycerol-3-phosphate dehydrogenase [NAD(+)], cytoplasmic (GPD1)
2. Anteisotridecanoyl-CoA + Glycerol 3-phosphate => Coenzyme A + LysoPA(a-13:0/0:0); enzyme: Glycerol-3-phosphate acyltransferase
3. LysoPA(a-13:0/0:0) + Isohexadecanoyl-CoA => PA(a-13:0/i-16:0) + Coenzyme A; enzyme: 1-Acyl-sn-glycerol-3-phosphate acyltransferase epsilon
4. Cytidine triphosphate + PA(a-13:0/i-16:0) => Pyrophosphate + CDP-DG(a-13:0/i-16:0); enzyme: Phosphatidate cytidylyltransferase 2
5. CDP-DG(a-13:0/i-16:0) + Glycerol 3-phosphate => PGP(a-13:0/i-16:0) + Cytidine monophosphate; enzyme: CDP-diacylglycerol--glycerol-3-phosphate 3-phosphatidyltransferase, mitochondrial

Proteins
Glycerol-3-phosphate dehydrogenase [NAD(+)], cytoplasmic (GPD1, Q5EA88); Glycerol-3-phosphate dehydrogenase [NAD(+)], cytoplasmic (GPD1, Q2HJE6); Phosphatidate cytidylyltransferase 2 (CDS2, A0JNC1); CDP-diacylglycerol--glycerol-3-phosphate 3-phosphatidyltransferase, mitochondrial (PGS1, Q2KJ28); Glycerol-3-phosphate acyltransferase; 1-Acyl-sn-glycerol-3-phosphate acyltransferase epsilon; Phosphatidylglycerophosphatase and protein-tyrosine phosphatase 1; Cardiolipin synthase

Genes in the diagram
GPAM, AGPAT4, PTPMT1, CRLS1

Metabolites
Anteisotridecanoyl-CoA; CDP-DG(a-13:0/i-16:0); CDP-DG(i-21:0/i-12:0); Coenzyme A; Cytidine monophosphate; Cytidine triphosphate; Dihydroxyacetone phosphate; Glycerol 3-phosphate; Hydrogen Ion; Isohexadecanoyl-CoA; LysoPA(a-13:0/0:0); NAD; NADH; PA(a-13:0/i-16:0); PG(16:0/16:0); PGP(a-13:0/i-16:0); Phosphate; Pyrophosphate; Water

Summary
Cardiolipin (CL) is an important component of the inner mitochondrial membrane where it constitutes about 20% of the total lipid composition. It is essential for the optimal function of numerous enzymes that are involved in mitochondrial energy metabolism (Wikipedia). Cardiolipin biosynthesis occurs mainly in the mitochondria, but there also exists an alternative synthesis route for CDP-diacylglycerol that takes place in the endoplasmic reticulum. This second route may supplement this pathway. All membrane-localized enzymes are coloured dark green in the image. First, dihydroxyacetone phosphate (or glycerone phosphate) from glycolysis is used by the cytosolic enzyme glycerol-3-phosphate dehydrogenase [NAD(+)] to synthesize sn-glycerol 3-phosphate. Second, the mitochondrial outer membrane enzyme glycerol-3-phosphate acyltransferase esterifies an acyl-group to the sn-1 position of sn-glycerol 3-phosphate to form 1-acyl-sn-glycerol 3-phosphate (lysophosphatidic acid or LPA). Third, the enzyme 1-acyl-sn-glycerol-3-phosphate acyltransferase converts LPA into phosphatidic acid (PA or 1,2-diacyl-sn-glycerol 3-phosphate) by esterifying an acyl-group to the sn-2 position of the glycerol backbone. PA is then transferred to the inner mitochondrial membrane to continue cardiolipin synthesis. Fourth, magnesium-dependent phosphatidate cytidylyltransferase catalyzes the conversion of PA into CDP-diacylglycerol. Fifth, CDP-diacylglycerol--glycerol-3-phosphate 3-phosphatidyltransferase synthesizes phosphatidylglycerophosphate (PGP). Sixth, phosphatidylglycerophosphatase and protein-tyrosine phosphatase dephosphorylates PGP to form phosphatidylglycerol (PG). Last, cardiolipin synthase catalyzes the synthesis of cardiolipin by transferring a phosphatidyl group from a second CDP-diacylglycerol to PG. It requires a divalent metal cation cofactor.